Cardiolipin Biosynthesis CL(i-14:0/i-13:0/a-17:0/i-24:0)[rac] (SMP0386234)

Organism: Homo sapiens
Category: Metabolite Pathway / Metabolic

Description
Cardiolipin (CL) is an important component of the inner mitochondrial membrane where it constitutes about 20% of the total lipid composition. It is essential for the optimal function of numerous enzymes that are involved in mitochondrial energy metabolism (Wikipedia). Cardiolipin biosynthesis occurs mainly in the mitochondria, but there also exists an alternative synthesis route for CDP-diacylglycerol that takes place in the endoplasmic reticulum. This second route may supplement this pathway. All membrane-localized enzymes are coloured dark green in the image. First, dihydroxyacetone phosphate (or glycerone phosphate) from glycolysis is used by the cytosolic enzyme glycerol-3-phosphate dehydrogenase [NAD(+)] to synthesize sn-glycerol 3-phosphate. Second, the mitochondrial outer membrane enzyme glycerol-3-phosphate acyltransferase esterifies an acyl-group to the sn-1 position of sn-glycerol 3-phosphate to form 1-acyl-sn-glycerol 3-phosphate (lysophosphatidic acid or LPA). Third, the enzyme 1-acyl-sn-glycerol-3-phosphate acyltransferase converts LPA into phosphatidic acid (PA or 1,2-diacyl-sn-glycerol 3-phosphate) by esterifying an acyl-group to the sn-2 position of the glycerol backbone. PA is then transferred to the inner mitochondrial membrane to continue cardiolipin synthesis. Fourth, magnesium-dependent phosphatidate cytidylyltransferase catalyzes the conversion of PA into CDP-diacylglycerol. Fifth, CDP-diacylglycerol--glycerol-3-phosphate 3-phosphatidyltransferase synthesizes phosphatidylglycerophosphate (PGP). Sixth, phosphatidylglycerophosphatase and protein-tyrosine phosphatase dephosphorylates PGP to form phosphatidylglycerol (PG). Last, cardiolipin synthase catalyzes the synthesis of cardiolipin by transferring a phosphatidyl group from a second CDP-diacylglycerol to PG. It requires a divalent metal cation cofactor.

Proteins
Glycerol-3-phosphate dehydrogenase [NAD(+)], cytoplasmic (GPD1, P21695); 1-Acyl-sn-glycerol-3-phosphate acyltransferase epsilon (AGPAT5, Q9NUQ2); Phosphatidate cytidylyltransferase 2 (CDS2, O95674); CDP-diacylglycerol--glycerol-3-phosphate 3-phosphatidyltransferase, mitochondrial (PGS1, Q32NB8); Phosphatidylglycerophosphatase and protein-tyrosine phosphatase 1 (PTPMT1, Q8WUK0); Cardiolipin synthase (CRLS1, Q9UJA2); Glycerol-3-phosphate acyltransferase

Genes in the diagram
GPAM

Metabolites
CDP-DG(a-17:0/i-24:0); CDP-DG(i-14:0/i-13:0); Coenzyme A; Cytidine monophosphate; Cytidine triphosphate; Dihydroxyacetone phosphate; Glycerol 3-phosphate; Hydrogen Ion; Isotetradecanoyl-CoA; Isotridecanoyl-CoA; LysoPA(i-14:0/0:0); NAD; NADH; PA(i-14:0/i-13:0); PG(16:0/16:0); PGP(i-14:0/i-13:0); Phosphate; Pyrophosphate; Water

Reactions among these elements
1. Dihydroxyacetone phosphate + NADH => Glycerol 3-phosphate + NAD; catalyst: Glycerol-3-phosphate dehydrogenase [NAD(+)], cytoplasmic (GPD1)
2. Isotetradecanoyl-CoA + Glycerol 3-phosphate => Coenzyme A + LysoPA(i-14:0/0:0); catalyst: Glycerol-3-phosphate acyltransferase (GPAM)
3. LysoPA(i-14:0/0:0) + Isotridecanoyl-CoA => PA(i-14:0/i-13:0) + Coenzyme A; catalyst: 1-Acyl-sn-glycerol-3-phosphate acyltransferase epsilon (AGPAT5)
4. Cytidine triphosphate + PA(i-14:0/i-13:0) => Pyrophosphate + CDP-DG(i-14:0/i-13:0); catalyst: Phosphatidate cytidylyltransferase 2 (CDS2)
5. CDP-DG(i-14:0/i-13:0) + Glycerol 3-phosphate => PGP(i-14:0/i-13:0) + Cytidine monophosphate; catalyst: CDP-diacylglycerol--glycerol-3-phosphate 3-phosphatidyltransferase, mitochondrial (PGS1)

References
PMID 16678169, PMID 21173190, PMID 22409430, PMID 18238778, PMID 24549054, PMID 7772607, PMID 14702039, PMID 17974005